One subsystem of 883081.3 (emmamglass/ProbioticsAndWomensHealth), a genome-scale metabolic model of Alloiococcus otitis ATCC 51267: 5 reactions and 3 genes.
The model file names no subsystems; reactions are grouped by the subsystem or pathway that their identifiers have in BiGG, VMH, KEGG or MetaCyc, so a group may be only a fragment of its pathway.
The model names genes by KEGG entries, such as dpm:FNV33_07595. These are probably homologs, not this organism's own genes.

1. Rxnbwi-11.D, EC 2.7.1.35
   Pyridoxal + ATP ⇌ Pyridoxal phosphate + ADP + H+  (cytosol)
   Genes: dpm:FNV33_07595 or jpo:G7058_09530

2. 2.7.1.35 (Plastidal), EC 2.7.1.-
   Pyridoxol + ATP ⇌ Pyridoxine phosphate + ADP + H+  (cytosol)
   Genes: dpm:FNV33_07595 or jpo:G7058_09530

3. 2.7.1.35 (Plastidal)
   PM + ATP ⇌ Pyridoxamine phosphate + ADP + H+  (cytosol)
   Genes: dpm:FNV33_07595 or jpo:G7058_09530

4. NAD-dependent threonine 4-phosphate dehydrogenase, EC 1.1.1.262
   4-(Phosphonooxy)-threonine + NAD ⇌ 2-Amino-3-oxo-4-phosphonooxybutyrate + NADH + H+  (cytosol)
   Genes: rhj:HZY79_12550

5. rxn05116
   H+ + 2-Amino-3-oxo-4-phosphonooxybutyrate → 3-Amino-2-oxopropyl phosphate + CO2  (cytosol)
   Genes: rhj:HZY79_12550

Subsystem: Vitamin B6 metabolism